Transport in an organism or community that the file does not name (part 2 of 2)
Subsystem of model_updatedBiggDatabase (BioSystemsUM/bit-analysis), a genome-scale metabolic model of an organism or community that the file does not name. It holds 215 reactions and 65 genes.
The model file names no subsystems; reactions are grouped by the subsystem or pathway that their identifiers have in BiGG, VMH, KEGG or MetaCyc, so a group may be only a fragment of its pathway.

reaction | equation | compartment | EC | gene rule | PMID
GALabc__cytop: atp c+h2o c+gal e→adp c+gal c+h c+pi c | gal e D-Galactose [extracellular space] + atp c ATP C10H12N5O13P3 [cytosol] + h2o c H2O H2O [cytosol] → pi c Phosphate [cytosol] + adp c ADP C10H12N5O10P2 [cytosol] + h c H+ [cytosol] + gal c D-Galactose [cytosol] | several | 3.6.3.17 | - | -
BZt__cytop: bz e⇌bz c | bz e Benzoate [extracellular space] ⇌ bz c Benzoate [cytosol] | several | - | - | -
INSTabc__cytop: atp c+h2o c+inost e→adp c+h c+inost c+pi c | inost e Myo-Inositol [extracellular space] + atp c ATP C10H12N5O13P3 [cytosol] + h2o c H2O H2O [cytosol] → pi c Phosphate [cytosol] + adp c ADP C10H12N5O10P2 [cytosol] + h c H+ [cytosol] + inost c Myo-Inositol [cytosol] | several | - | - | -
FORt__cytop: for e←for c | for c Formate [cytosol] → for e Formate [extracellular space] | several | - | - | -
MNLpts__cytop: pep c+mnl e→mnl1p c+pyr c | mnl e D-Mannitol [extracellular space] + pep c Phosphoenolpyruvate [cytosol] → mnl1p c D-Mannitol 1-phosphate [cytosol] + pyr c Pyruvate [cytosol] | several | - | - | -
BUTt__cytop: but e⇌but c | but e Butyrate (n-C4:0) [extracellular space] → but c Butyrate (n-C4:0) [cytosol] | several | - | - | - Closed in the default model.
EX_urea_e__cytop: urea_e⇌ | urea e Urea CH4N2O [extracellular space] → urea_e_Urea CH4N2O_CH4N2O [outside] | several | - | - | - Closed in the default model.
FRUpts__cytop: pep c+fru e→f1p c+pyr c | fru e D-Fructose [extracellular space] + pep c Phosphoenolpyruvate [cytosol] → f1p c D-Fructose 1-phosphate [cytosol] + pyr c Pyruvate [cytosol] | several | - | WP_014608014 | -
EX_araban__L_e__cytop: araban L e⇌ | araban L e Alpha-L-Arabinan (3 subunits) [extracellular space] → araban__L_e_Alpha-L-Arabinan (3 subunits)_C15H26O13 [outside] | several | - | - | -
EX_murein4p3p_e__cytop: murein4p3p_e⇌ | murein4p3p e Two linked disacharide tetrapeptide and tripeptide murein units (uncrosslinked, middle of chain) [extracellular space] → murein4p3p_e_Two linked disacharide tetrapeptide and tripeptide murein units (uncrosslinked, middle of chain)_C71H109N13O39 [outside] | several | - | - | -
FE3abc__cytop: atp c+h2o c+fe3 e→adp c+fe3 c+h c+pi c | fe3 e Iron (Fe3+) [extracellular space] + atp c ATP C10H12N5O13P3 [cytosol] + h2o c H2O H2O [cytosol] → pi c Phosphate [cytosol] + adp c ADP C10H12N5O10P2 [cytosol] + h c H+ [cytosol] + fe3 c Iron (Fe3+) [cytosol] | several | 3.6.3.30 | - | -
EX_murein5px4p_e__cytop: murein5px4p_e⇌ | murein5px4p e Two disacharide linked murein units, pentapeptide crosslinked tetrapeptide (A2pm->D-ala) (middle of chain) [extracellular space] → murein5px4p_e_Two disacharide linked murein units, pentapeptide crosslinked tetrapeptide (A2pm->D-ala) (middle of chain)_C77H117N15O40 [outside] | several | - | - | -
GLYALDt__cytop: glyald e⇌glyald c | glyald e D-Glyceraldehyde [extracellular space] ⇌ glyald c D-Glyceraldehyde [cytosol] | several | - | WP_002951781 | -
EX_malttr_e__cytop: malttr_e⇌ | malttr e Maltotriose C18H32O16 [extracellular space] → malttr_e_Maltotriose C18H32O16_C18H32O16 [outside] | several | - | - | -
EX_murein4p4p_e__cytop: murein4p4p_e⇌ | murein4p4p e Two linked disacharide tetrapeptide murein units (uncrosslinked, middle of chain) [extracellular space] → murein4p4p_e_Two linked disacharide tetrapeptide murein units (uncrosslinked, middle of chain)_C74H114N14O40 [outside] | several | - | - | -
EX_murein5p5p5p_e__cytop: murein5p5p5p_e⇌ | murein5p5p5p e Three linked disacharide pentapeptide murein units (uncrosslinked, middle of chain) [extracellular space] → murein5p5p5p_e_Three linked disacharide pentapeptide murein units (uncrosslinked, middle of chain)_C120H186N24O63 [outside] | several | - | - | -
EX_murein5px3p_e__cytop: murein5px3p_e⇌ | murein5px3p e Two disacharide linked murein units, pentapeptide corsslinked tripeptide (A2pm->A2pm) (middle of chain) [extracellular space] → murein5px3p_e_Two disacharide linked murein units, pentapeptide corsslinked tripeptide (A2pm->A2pm) (middle of chain)_C74H112N14O39 [outside] | several | - | - | -
EX_o2_e__cytop: o2_e⇌ | o2 e O2 O2 [extracellular space] ⇌ o2_e_O2 O2_O2 [outside] | several | - | - | -
GLNabc__cytop: atp c+h2o c+gln L e→adp c+gln L c+h c+pi c | gln L e L-Glutamine [extracellular space] + atp c ATP C10H12N5O13P3 [cytosol] + h2o c H2O H2O [cytosol] → pi c Phosphate [cytosol] + adp c ADP C10H12N5O10P2 [cytosol] + h c H+ [cytosol] + gln L c L-Glutamine [cytosol] | several | 3.6.3.21 | - | -
PIabc__cytop: atp c+h2o c+pi e→adp c+h c+2.0pi c | pi e Phosphate [extracellular space] + atp c ATP C10H12N5O13P3 [cytosol] + h2o c H2O H2O [cytosol] → 2 pi c Phosphate [cytosol] + adp c ADP C10H12N5O10P2 [cytosol] + h c H+ [cytosol] | several | 3.6.3.27 | WP_002945131 or WP_014621574 or WP_014621801 or WP_014607906 or WP_002950744 or WP_002949253 or WP_002949740 or WP_011681207 or WP_002949561 or WP_002946104 or WP_011681559 or WP_002951673 or WP_004197293 or WP_002891761 or WP_002949330 or WP_002953094 or WP_014621912 or WP_014621177 or WP_011226459 or WP_002950207 or WP_002947634 | -
COt__cytop: co c⇌co e | co c Carbon monoxide [cytosol] ⇌ co e Carbon monoxide [extracellular space] | several | - | - | -
EX_co_e__cytop: co_e⇌ | co e Carbon monoxide [extracellular space] → co_e_Carbon monoxide_CO [outside] | several | - | - | - Closed in the default model.
EX_but_e__cytop: but_e⇌ | but e Butyrate (n-C4:0) [extracellular space] → but_e_Butyrate (n-C4:0)_C4H7O2 [outside] | several | - | - | -
UNK_CBL1DEGt__cytop: unknown cbl1deg e⇌unknown cbl1deg c | unknown cbl1deg e Unknown degradation product of cbl1 for adocbl-HBI synthesis [extracellular space] ⇌ unknown cbl1deg c Unknown degradation product of cbl1 for adocbl-HBI synthesis [cytosol] | several | - | - | -
METabc__cytop: atp c+h2o c+met L e→adp c+h c+met L c+pi c | met L e L-Methionine [extracellular space] + atp c ATP C10H12N5O13P3 [cytosol] + h2o c H2O H2O [cytosol] → pi c Phosphate [cytosol] + adp c ADP C10H12N5O10P2 [cytosol] + h c H+ [cytosol] + met L c L-Methionine [cytosol] | several | - | WP_002949605 and WP_002949597 and WP_014608646 | -
N2tr__cytop: n2 e⇌n2 c | n2 e Nitrogen [extracellular space] ⇌ n2 c Nitrogen [cytosol] | several | - | - | -
THMabc__cytop: atp c+h2o c+thm e→adp c+h c+pi c+thm c | atp c ATP C10H12N5O13P3 [cytosol] + h2o c H2O H2O [cytosol] + thm e Thiamin [extracellular space] → pi c Phosphate [cytosol] + adp c ADP C10H12N5O10P2 [cytosol] + h c H+ [cytosol] + thm c Thiamin [cytosol] | several | - | - | -
GLYCt__cytop: glyc c⇌glyc e | glyc c Glycerol [cytosol] ⇌ glyc e Glycerol [extracellular space] | several | - | WP_002951781 | -
SPMDabc__cytop: atp c+h2o c+spmd e→adp c+h c+pi c+spmd c | spmd e Spermidine [extracellular space] + atp c ATP C10H12N5O13P3 [cytosol] + h2o c H2O H2O [cytosol] → pi c Phosphate [cytosol] + adp c ADP C10H12N5O10P2 [cytosol] + h c H+ [cytosol] + spmd c Spermidine [cytosol] | several | 3.6.3.31 | WP_002951547 and WP_011681478 and WP_011681477 and WP_011681050 and WP_002953381 | -
BTOHt__cytop: btoh e⇌btoh c | btoh e Butanol [extracellular space] → btoh c Butanol [cytosol] | several | - | - | - Closed in the default model.
ASPabc__cytop: atp c+h2o c+asp L e→adp c+asp L c+h c+pi c | asp L e L-Aspartate [extracellular space] + atp c ATP C10H12N5O13P3 [cytosol] + h2o c H2O H2O [cytosol] → pi c Phosphate [cytosol] + adp c ADP C10H12N5O10P2 [cytosol] + h c H+ [cytosol] + asp L c L-Aspartate [cytosol] | several | 3.6.3.21 | - | -
PTRCabc__cytop: atp c+h2o c+ptrc e→adp c+h c+pi c+ptrc c | ptrc e Putrescine [extracellular space] + atp c ATP C10H12N5O13P3 [cytosol] + h2o c H2O H2O [cytosol] → pi c Phosphate [cytosol] + adp c ADP C10H12N5O10P2 [cytosol] + h c H+ [cytosol] + ptrc c Putrescine [cytosol] | several | 3.6.3.31 | WP_002951547 and WP_011681478 and WP_011681477 and WP_011681050 and WP_002953381 | -
EX_fe2_e__cytop: fe2_e⇌ | fe2 e Fe2+ mitochondria [extracellular space] ⇌ fe2_e_Fe2+ mitochondria_Fe [outside] | several | - | - | -
ASNt4__cytop: asn L e+na1 e→asn L c+na1 c | asn L e L-Asparagine [extracellular space] + na1 e Sodium [extracellular space] → na1 c Sodium [cytosol] + asn L c L-Asparagine [cytosol] | several | - | - | -
TAURabc__cytop: atp c+h2o c+taur e→adp c+h c+pi c+taur c | taur e Taurine C2H7NO3S [extracellular space] + atp c ATP C10H12N5O13P3 [cytosol] + h2o c H2O H2O [cytosol] → pi c Phosphate [cytosol] + adp c ADP C10H12N5O10P2 [cytosol] + h c H+ [cytosol] + taur c Taurine C2H7NO3S [cytosol] | several | 3.6.3.36 | WP_002945131 or WP_002946104 or WP_004197293 or WP_002891761 or WP_002949330 or WP_002950744 or WP_014621912 or WP_014621177 or WP_002950207 or WP_011681207 | -
CBL1HBIabc__cytop: atp c+h2o c+cbl1hbi e→adp c+h c+pi c+cbl1hbi c | cbl1hbi e Cob(I)alamin-HBI [extracellular space] + atp c ATP C10H12N5O13P3 [cytosol] + h2o c H2O H2O [cytosol] → pi c Phosphate [cytosol] + adp c ADP C10H12N5O10P2 [cytosol] + h c H+ [cytosol] + cbl1hbi c Cob(I)alamin-HBI [cytosol] | several | - | - | -
H2St1__cytop: h2s c⇌h2s e | h2s c Hydrogen sulfide [cytosol] ⇌ h2s e Hydrogen sulfide [extracellular space] | several | - | - | -
EX_h2s_e__cytop: h2s_e⇌ | h2s e Hydrogen sulfide [extracellular space] → h2s_e_Hydrogen sulfide_H2S [outside] | several | - | - | -
ILEabc__cytop: atp c+h2o c+ile L e→adp c+h c+ile L c+pi c | ile L e L-Isoleucine [extracellular space] + atp c ATP C10H12N5O13P3 [cytosol] + h2o c H2O H2O [cytosol] → pi c Phosphate [cytosol] + adp c ADP C10H12N5O10P2 [cytosol] + h c H+ [cytosol] + ile L c L-Isoleucine [cytosol] | several | - | - | -
EX_h2o_e__cytop: h2o_e⇌ | h2o e H2O H2O [extracellular space] ⇌ h2o_e_H2O H2O_H2O [outside] | several | - | - | -
CBL1abc__cytop: atp c+h2o c+cbl1 e→adp c+cbl1 c+h c+pi c | cbl1 e Cob(I)alamin [extracellular space] + atp c ATP C10H12N5O13P3 [cytosol] + h2o c H2O H2O [cytosol] → pi c Phosphate [cytosol] + adp c ADP C10H12N5O10P2 [cytosol] + h c H+ [cytosol] + cbl1 c Cob(I)alamin [cytosol] | several | 3.6.3.33 | - | -
EX_f6p_e__cytop: f6p_e⇌ | f6p e D-Fructose 6-phosphate [extracellular space] → f6p_e_D-Fructose 6-phosphate_C6H11O9P [outside] | several | - | - | -
H2td__cytop: h2 c⇌h2 e | h2 c Hydrogen [cytosol] ⇌ h2 e Hydrogen [extracellular space] | several | - | - | -
CO2t__cytop: co2 e⇌co2 c | co2 e CO2 CO2 [extracellular space] ⇌ co2 c CO2 CO2 [cytosol] | several | - | - | -
SK_ACP_c__cytop: ACP_c⇌ | ACP_c_Acyl carrier protein_C11H21N2O7PRS [outside] → ACP c Acyl carrier protein [cytosol] | several | - | - | -
UDCPPtexi__cytop: udcpp e→udcpp c | udcpp e Undecaprenyl phosphate [extracellular space] → udcpp c Undecaprenyl phosphate [cytosol] | several | - | - | -
FE2abc__cytop: atp c+h2o c+fe2 e→adp c+fe2 c+h c+pi c | fe2 e Fe2+ mitochondria [extracellular space] + atp c ATP C10H12N5O13P3 [cytosol] + h2o c H2O H2O [cytosol] → pi c Phosphate [cytosol] + adp c ADP C10H12N5O10P2 [cytosol] + h c H+ [cytosol] + fe2 c Fe2+ mitochondria [cytosol] | several | - | WP_014621347 | -
EX_murein5p4p_e__cytop: murein5p4p_e⇌ | murein5p4p e Two linked disacharide pentapeptide and tetrapeptide murein units (uncrosslinked, middle of chain) [extracellular space] → murein5p4p_e_Two linked disacharide pentapeptide and tetrapeptide murein units (uncrosslinked, middle of chain)_C77H119N15O41 [outside] | several | - | - | -
ETOHt__cytop: etoh e⇌etoh c | etoh e Ethanol [extracellular space] ⇌ etoh c Ethanol [cytosol] | several | - | - | -
ORNabc__cytop: atp c+h2o c+orn e→adp c+h c+orn c+pi c | orn e Ornithine [extracellular space] + atp c ATP C10H12N5O13P3 [cytosol] + h2o c H2O H2O [cytosol] → pi c Phosphate [cytosol] + adp c ADP C10H12N5O10P2 [cytosol] + h c H+ [cytosol] + orn c Ornithine [cytosol] | several | 3.6.3.21 | WP_004197296 or WP_014621828 or WP_014621829 | -
ALAabc__cytop: atp c+h2o c+ala L e→adp c+ala L c+h c+pi c | ala L e L-Alanine [extracellular space] + atp c ATP C10H12N5O13P3 [cytosol] + h2o c H2O H2O [cytosol] → pi c Phosphate [cytosol] + adp c ADP C10H12N5O10P2 [cytosol] + h c H+ [cytosol] + ala L c L-Alanine [cytosol] | several | - | - | -
EX_pac_e__cytop: pac_e⇌ | pac e Phenylacetic acid [extracellular space] → pac_e_Phenylacetic acid_C8H7O2 [outside] | several | - | - | -
EX_chol_e__cytop: chol_e⇌ | chol e Choline C5H14NO [extracellular space] → chol_e_Choline C5H14NO_C5H14NO [outside] | several | - | - | - Closed in the default model.
BTDt_RR__cytop: btd RR c⇌btd RR e | btd_RR_c_ R R 2 3 Butanediol C4H10O2 [cytosol] ⇌ btd_RR_e_ R R 2 3 Butanediol C4H10O2 [extracellular space] | several | - | - | -
EX_4hoxpac_e__cytop: 4hoxpac_e⇌ | 4hoxpac e 4 Hydroxyphenylacetic acid C8H8O3 [extracellular space] → 4hoxpac_e_4 Hydroxyphenylacetic acid C8H8O3_C8H8O3 [outside] | several | - | - | -
EX_g6p_e__cytop: g6p_e⇌ | g6p e D-Glucose 6-phosphate [extracellular space] → g6p_e_D-Glucose 6-phosphate_C6H11O9P [outside] | several | - | - | -
DMSt__cytop: dms e⇌dms c | dms e Dimethyl sulfide [extracellular space] ⇌ dms c Dimethyl sulfide [cytosol] | several | - | - | -
EX_murein5p3p_e__cytop: murein5p3p_e⇌ | murein5p3p e Two linked disacharide pentapeptide and tripeptide murein units (uncrosslinked, middle of chain) [extracellular space] → murein5p3p_e_Two linked disacharide pentapeptide and tripeptide murein units (uncrosslinked, middle of chain)_C74H114N14O40 [outside] | several | - | - | -
EX_taur_e__cytop: taur_e⇌ | taur e Taurine C2H7NO3S [extracellular space] → taur_e_Taurine C2H7NO3S_C2H7NO3S [outside] | several | - | - | -
EX_actn__R_e__cytop: actn R e⇌ | actn R e R Acetoin C4H8O2 [extracellular space] → actn__R_e_ R Acetoin C4H8O2_C4H8O2 [outside] | several | - | - | -
EX_co2_e__cytop: co2_e⇌ | co2 e CO2 CO2 [extracellular space] ⇌ co2_e_CO2 CO2_CO2 [outside] | several | - | - | -
EX_udcpp_e__cytop: udcpp_e⇌ | udcpp e Undecaprenyl phosphate [extracellular space] → udcpp_e_Undecaprenyl phosphate_C55H89O4P [outside] | several | - | - | -
GLUabc__cytop: atp c+h2o c+glu L e→adp c+glu L c+h c+pi c | glu L e L-Glutamate [extracellular space] + atp c ATP C10H12N5O13P3 [cytosol] + h2o c H2O H2O [cytosol] → pi c Phosphate [cytosol] + adp c ADP C10H12N5O10P2 [cytosol] + h c H+ [cytosol] + glu L c L-Glutamate [cytosol] | several | 3.6.3.21 | - | -
EX_murein4px4px4p_e__cytop: murein4px4px4p_e⇌ | murein4px4px4p e Three disacharide linked murein units (tetrapeptide crosslinked tetrapeptide (A2pm->D-ala) & tetrapeptide corsslinked tetrapeptide (A2pm->D-ala)) (middle of chain) [extracellular space] → murein4px4px4p_e_Three disacharide linked murein units (tetrapeptide crosslinked tetrapeptide (A2pm->D-ala) & tetrapeptide corsslinked tetrapeptide (A2pm->D-ala)) (middle of chain)_C111H167N21O58 [outside] | several | - | - | -
CBIabc__cytop: atp c+h2o c+cbi e→adp c+cbi c+h c+pi c | atp c ATP C10H12N5O13P3 [cytosol] + h2o c H2O H2O [cytosol] + cbi e Cobinamide [extracellular space] → pi c Phosphate [cytosol] + adp c ADP C10H12N5O10P2 [cytosol] + h c H+ [cytosol] + cbi c Cobinamide [cytosol] | several | 3.6.3.33 | - | -
MEOHt2__cytop: meoh e⇌meoh c | meoh e Methanol [extracellular space] ⇌ meoh c Methanol [cytosol] | several | - | - | -
SUCRabc__cytop: atp c+h2o c+sucr e→adp c+h c+pi c+sucr c | sucr e Sucrose C12H22O11 [extracellular space] + atp c ATP C10H12N5O13P3 [cytosol] + h2o c H2O H2O [cytosol] → pi c Phosphate [cytosol] + sucr_c_Sucrose C12H22O11 [cytosol] + adp c ADP C10H12N5O10P2 [cytosol] + h c H+ [cytosol] | several | - | - | -
EX_malt_e__cytop: malt_e⇌ | malt e Maltose C12H22O11 [extracellular space] → malt_e_Maltose C12H22O11_C12H22O11 [outside] | several | - | - | -
ARGabc__cytop: atp c+h2o c+arg L e→adp c+arg L c+h c+pi c | arg L e L-Arginine [extracellular space] + atp c ATP C10H12N5O13P3 [cytosol] + h2o c H2O H2O [cytosol] → pi c Phosphate [cytosol] + adp c ADP C10H12N5O10P2 [cytosol] + h c H+ [cytosol] + arg L c L-Arginine [cytosol] | several | 3.6.3.21 | - | -
LEUabc__cytop: atp c+h2o c+leu L e→adp c+h c+leu L c+pi c | leu L e L-Leucine [extracellular space] + atp c ATP C10H12N5O13P3 [cytosol] + h2o c H2O H2O [cytosol] → pi c Phosphate [cytosol] + adp c ADP C10H12N5O10P2 [cytosol] + h c H+ [cytosol] + leu L c L-Leucine [cytosol] | several | - | - | -
MALTTRabc__cytop: atp c+h2o c+malttr e→adp c+h c+malttr c+pi c | malttr e Maltotriose C18H32O16 [extracellular space] + atp c ATP C10H12N5O13P3 [cytosol] + h2o c H2O H2O [cytosol] → pi c Phosphate [cytosol] + adp c ADP C10H12N5O10P2 [cytosol] + h c H+ [cytosol] + malttr c Maltotriose C18H32O16 [cytosol] | several | - | - | -
EX_murein5px4px4p_e__cytop: murein5px4px4p_e⇌ | murein5px4px4p e Three disacharide linked murein units (pentapeptide crosslinked tetrapeptide (A2pm->D-ala) tetrapeptide corsslinked tetrapeptide (A2pm->D-ala)) (middle of chain) [extracellular space] → murein5px4px4p_e_Three disacharide linked murein units (pentapeptide crosslinked tetrapeptide (A2pm->D-ala) tetrapeptide corsslinked tetrapeptide (A2pm->D-ala)) (middle of chain)_C114H172N22O59 [outside] | several | - | - | -
EX_g1p_e__cytop: g1p_e⇌ | g1p e D-Glucose 1-phosphate [extracellular space] → g1p_e_D-Glucose 1-phosphate_C6H11O9P [outside] | several | - | - | -
EX_unknown_cbl1deg_e__cytop: unknown cbl1deg e⇌ | unknown cbl1deg e Unknown degradation product of cbl1 for adocbl-HBI synthesis [extracellular space] → unknown_cbl1deg_e_Unknown degradation product of cbl1 for adocbl-HBI synthesis_C14H16N2O6P1 [outside] | several | - | - | -
UREAt__cytop: urea e⇌urea c | urea e Urea CH4N2O [extracellular space] ⇌ urea c Urea CH4N2O [cytosol] | several | - | WP_002951781 | -
THRabc__cytop: atp c+h2o c+thr L e→adp c+h c+pi c+thr L c | thr L e L-Threonine [extracellular space] + atp c ATP C10H12N5O13P3 [cytosol] + h2o c H2O H2O [cytosol] → pi c Phosphate [cytosol] + adp c ADP C10H12N5O10P2 [cytosol] + thr L c L-Threonine [cytosol] + h c H+ [cytosol] | several | - | - | -
EX_ch4s_e__cytop: ch4s_e⇌ | ch4s e Methanethiol CH4S [extracellular space] → ch4s_e_Methanethiol CH4S_CH4S [outside] | several | - | - | -
GCALDt__cytop: gcald e⇌gcald c | gcald e Glycolaldehyde [extracellular space] ⇌ gcald c Glycolaldehyde [cytosol] | several | - | - | -
2OBUT_Et__cytop: 2obut e⇌2obut c | 2obut e 2-Oxobutanoate [extracellular space] ⇌ 2obut c 2-Oxobutanoate [cytosol] | several | - | - | -
GLUt4__cytop: glu L e+na1 e→glu L c+na1 c | na1 e Sodium [extracellular space] + glu L e L-Glutamate [extracellular space] → na1 c Sodium [cytosol] + glu L c L-Glutamate [cytosol] | several | - | WP_014621156 | -
ASPDTDe__cytop: asp D c⇌asp D e | asp D c D-Aspartate [cytosol] ⇌ asp D e D-Aspartate [extracellular space] | several | - | - | -
CYSabc__cytop: atp c+h2o c+cys L e→adp c+cys L c+h c+pi c | cys L e L-Cysteine [extracellular space] + atp c ATP C10H12N5O13P3 [cytosol] + h2o c H2O H2O [cytosol] → pi c Phosphate [cytosol] + adp c ADP C10H12N5O10P2 [cytosol] + h c H+ [cytosol] + cys L c L-Cysteine [cytosol] | several | 3.6.3.21 | - | -
COabc__cytop: atp c+h2o c+cobalt2 e→adp c+cobalt2 c+h c+pi c | cobalt2 e Co2+ [extracellular space] + atp c ATP C10H12N5O13P3 [cytosol] + h2o c H2O H2O [cytosol] → pi c Phosphate [cytosol] + adp c ADP C10H12N5O10P2 [cytosol] + h c H+ [cytosol] + cobalt2 c Co2+ [cytosol] | several | - | - | -
EX_thymd_e__cytop: thymd_e⇌ | thymd e Thymidine C10H14N2O5 [extracellular space] → thymd_e_Thymidine C10H14N2O5_C10H14N2O5 [outside] | several | - | - | -
VALabc__cytop: atp c+h2o c+val L e→adp c+h c+pi c+val L c | atp c ATP C10H12N5O13P3 [cytosol] + h2o c H2O H2O [cytosol] + val L e L-Valine [extracellular space] → pi c Phosphate [cytosol] + adp c ADP C10H12N5O10P2 [cytosol] + h c H+ [cytosol] + val L c L-Valine [cytosol] | several | - | - | -
RMNabc__cytop: atp c+h2o c+rmn e→adp c+h c+pi c+rmn c | rmn e L-Rhamnose [extracellular space] + atp c ATP C10H12N5O13P3 [cytosol] + h2o c H2O H2O [cytosol] → pi c Phosphate [cytosol] + adp c ADP C10H12N5O10P2 [cytosol] + h c H+ [cytosol] + rmn c L-Rhamnose [cytosol] | several | - | - | -
GLYCLTt__cytop: glyclt e→glyclt c | glyclt e Glycolate C2H3O3 [extracellular space] → glyclt c Glycolate C2H3O3 [cytosol] | several | - | - | -
RIBabc__cytop: atp c+h2o c+rib D e→adp c+h c+pi c+rib D c | rib D e D-Ribose [extracellular space] + atp c ATP C10H12N5O13P3 [cytosol] + h2o c H2O H2O [cytosol] → pi c Phosphate [cytosol] + adp c ADP C10H12N5O10P2 [cytosol] + h c H+ [cytosol] + rib D c D-Ribose [cytosol] | several | 3.6.3.17 | - | -
HISabc__cytop: atp c+h2o c+his L e→adp c+h c+his L c+pi c | his L e L-Histidine [extracellular space] + atp c ATP C10H12N5O13P3 [cytosol] + h2o c H2O H2O [cytosol] → pi c Phosphate [cytosol] + adp c ADP C10H12N5O10P2 [cytosol] + h c H+ [cytosol] + his L c L-Histidine [cytosol] | several | 3.6.3.21 | WP_002945131 or WP_014621574 or WP_014621801 or WP_014621826 or WP_014621493 or WP_002949740 or WP_014621494 or WP_014621495 or WP_014621828 or WP_011681207 or WP_014621829 or WP_014608117 or WP_002951673 or WP_014621881 or WP_014621912 or WP_014621177 or WP_095559509 or WP_014608509 or WP_014621312 or WP_014608483 or WP_002950744 or WP_002949253 or WP_014621048 or WP_011226301 or WP_002949561 or WP_004197293 or WP_002891761 or WP_014608374 or WP_002949330 or WP_002953094 or WP_002950207 | -
GLYabc__cytop: atp c+h2o c+gly e→adp c+gly c+h c+pi c | gly e Glycine [extracellular space] + atp c ATP C10H12N5O13P3 [cytosol] + h2o c H2O H2O [cytosol] → pi c Phosphate [cytosol] + adp c ADP C10H12N5O10P2 [cytosol] + h c H+ [cytosol] + gly c Glycine [cytosol] | several | - | - | -
Cut1__cytop: atp c+cu2 c+h2o c→adp c+h c+pi c+cu2 e | cu2 c Copper [cytosol] + atp c ATP C10H12N5O13P3 [cytosol] + h2o c H2O H2O [cytosol] → pi c Phosphate [cytosol] + adp c ADP C10H12N5O10P2 [cytosol] + h c H+ [cytosol] + cu2 e Copper [extracellular space] | several | 3.6.3.4 | WP_014621884 | -
Cuabc__cytop: atp c+h2o c+cu2 e→adp c+cu2 c+h c+pi c | cu2 e Copper [extracellular space] + atp c ATP C10H12N5O13P3 [cytosol] + h2o c H2O H2O [cytosol] → pi c Phosphate [cytosol] + adp c ADP C10H12N5O10P2 [cytosol] + h c H+ [cytosol] + cu2 c Copper [cytosol] | several | 3.6.3.4 | - | -
EX_ind3ac_e__cytop: ind3ac_e⇌ | ind3ac e Indole 3 acetate C10H8NO2 [extracellular space] → ind3ac_e_Indole 3 acetate C10H8NO2_C10H8NO2 [outside] | several | - | - | -
SUCCabc__cytop: atp c+h2o c+succ e→adp c+h c+pi c+succ c | atp c ATP C10H12N5O13P3 [cytosol] + h2o c H2O H2O [cytosol] + succ e Succinate [extracellular space] → pi c Phosphate [cytosol] + adp c ADP C10H12N5O10P2 [cytosol] + h c H+ [cytosol] + succ c Succinate [cytosol] | several | - | - | -
SUCMALt__cytop: mal L c+succ e⇌succ c+mal L e | mal L c L-Malate [cytosol] + succ e Succinate [extracellular space] ⇌ succ c Succinate [cytosol] + mal L e L-Malate [extracellular space] | several | - | - | -
SUCFUMt__cytop: succ c+fum e→fum c+succ e | fum e Fumarate [extracellular space] + succ c Succinate [cytosol] → fum c Fumarate [cytosol] + succ e Succinate [extracellular space] | several | - | - | -